AGORA2 Bifidobacterium animalis subsp animalis ATCC 25527: Selenoamino acid metabolism
Organism: Bifidobacterium animalis subsp animalis ATCC 25527
3 reactions and 5 genes.

1. Cystathionine Gamma-Lyase (HMR_7137), EC 4.4.1.1
   H2O + selenomethionine ⇌ 2-Oxobutanoate + Methaneselenol + Ammonium  (cytosol)
   Genes: 703613.4.462.peg or 703613.4.590.peg

2. selenocysteine synthase (SELCYSS), EC 2.9.1.1
   Selenophosphate + L-Seryl-tRNA(Sec) → H+ + phosphate + L-Selenocysteinyl-tRNA(Sec)  (cytosol)
   Genes: WP_014697407.1

3. Selanocystathionine Beta-Synthase (SELCYSTS), EC 4.2.1.22
   Selenohomocysteine + L-serine → H2O + Selenocystathionine  (cytosol)
   Genes: BANAN_RS02890 or WP_014697451.1